One subsystem of AGORA2 Bacillus atrophaeus ATCC 9372 1, a genome-scale metabolic model of Bacillus atrophaeus ATCC 9372 1, version 2.01: 10 reactions and 13 genes.

1. N-acetylglutamate synthase, EC 2.3.1.1
   Acetyl-CoA + L-glutamate → N-acetyl-L-glutamate(2-) + Coenzyme A + proton  (cytosol)
   Genes: 903520.3.1760_19_1.peg or 903520.3.1760_19_1.peg

2. Acetylornithine deacetylase, reversible, EC 3.5.1.14, 3.5.1.16
   N(2)-acetyl-L-ornithine + Water ⇌ Acetate + Ornithine  (cytosol)
   Genes: 903520.3.2802_14.peg or 903520.3.959_14.peg

3. L Citrulline N5 carbamoyldihydrolase
   L-citrulline + Water + 2 proton ⇌ Carbon dioxide + Ammonium + Ornithine  (cytosol)
   Genes: BATRMS_RS00430

4. Glycine Amidinotransferase, Cytosolic, EC 2.1.4.1
   L-arginine + Glycine ⇌ guanidinoacetic acid + Ornithine  (cytosol)
   Genes: BATRMS_RS02040

5. ornithine carbamoyltransferase, EC 2.1.3.3
   Carbamoyl phosphate + Ornithine ⇌ L-citrulline + proton + hydrogenphosphate  (cytosol)
   Genes: 903520.3.1755_21.peg

6. Ornithine Decarboxylase, EC 4.1.1.17
   proton + Ornithine → Carbon dioxide + Putrescine  (cytosol)
   Genes: WP_003325583.1 or BATRMS_RS15115

7. Spermidine Synthase, EC 2.5.1.16
   S-Adenosylmethioninamine + Putrescine → 5-Methylthioadenosine + proton + Spermidine  (cytosol)
   Genes: WP_047937539.1 or BATRMS_RS01845

8. N-acetyl-g-glutamyl-phosphate reductase, EC 1.2.1.38
   2-acetamido-5-oxopentanoate + Nicotinamide adenine dinucleotide phosphate + hydrogenphosphate ⇌ N-acetyl-L-gamma-glutamyl phosphate(3-) + proton + Nicotinamide adenine dinucleotide phosphate - reduced  (cytosol)
   Genes: 903520.3.1759_5.peg

9. Arginase, EC 3.5.3.1
   L-arginine + Water → Ornithine + Urea  (cytosol)
   Genes: WP_010790498.1 or BATRMS_RS00835

10. L-Glutamate 5-Semialdehyde Dehydratase (Spontaneous)
   L-Glutamate 5-semialdehyde → 1-Pyrroline-5-carboxylate + Water + proton  (cytosol)

Genes: 903520.3.1760_19_1.peg, 903520.3.2802_14.peg, 903520.3.959_14.peg, 903520.3.1759_5.peg, WP_010790498.1, BATRMS_RS00835, BATRMS_RS00430, BATRMS_RS02040, 903520.3.1755_21.peg, WP_003325583.1, BATRMS_RS15115, WP_047937539.1, BATRMS_RS01845

Subsystem: Urea cycle